Reactions with no subsystem in an organism or community that the file does not name (part 4 of 5)
Subsystem of BF_RA (itsamit/BovineGut), a genome-scale metabolic model of an organism or community that the file does not name. It holds 831 reactions and 471 genes.

532. anteisoheptadecanoyl-glycerol-3-phosphate O-acyltransferase, EC 2.3.1.15
   fa12coa + Glycerol-3-phosphate => CoA + 1-anteisoheptadecanoyl-sn-glycerol 3-phosphate  (c0bf)
   Genes: unknown gene

533. 12-methyl-tetra-decanoyl-ACP:[acyl-carrier-protein] transferase, EC 2.3.1.0
   12-methyl-tetra-decanoyl-ACP + CoA + 2 H+ <=> fa4coa + ACP  (c0bf)
   Genes: fig|6666666.1032887.peg.3208

534. 12-methyl-tridecanoyl-ACP:[acyl-carrier-protein] transferase, EC 2.3.1.0
   CoA + 2 H+ + 12-methyl-tridecanoyl-ACP <=> fa1coa + ACP  (c0bf)
   Genes: fig|6666666.1032887.peg.3208

535. 15-methyl-hexa-decanoyl-ACP:[acyl-carrier-protein] transferase, EC 2.3.1.0
   15-methyl-hexa-decanoyl-ACP + CoA + 2 H+ <=> fa11coa + ACP  (c0bf)
   Genes: fig|6666666.1032887.peg.3208

536. isoheptadecanoyl-glycerol-3-phosphate O-acyltransferase, EC 2.3.1.15
   fa11coa + Glycerol-3-phosphate => 1-isoheptadecanoyl-sn-glycerol 3-phosphate + CoA  (c0bf)
   Genes: unknown gene

537. isoheptadecanoyl-1-acylglycerol-3-phosphate O-acyltransferase, EC 2.3.1.51
   fa11coa + 1-isoheptadecanoyl-sn-glycerol 3-phosphate => 1,2-diisoheptadecanoyl-sn-glycerol 3-phosphate + CoA + H+  (c0bf)
   Genes: unknown gene

538. isoheptadecanoyl-Diacylglycerol kinase, EC 2.7.1.107
   1,2-Diisoheptadecanoyl-sn-glycerol + ATP <=> 1,2-diisoheptadecanoyl-sn-glycerol 3-phosphate + ADP  (c0bf)
   Genes: fig|6666666.1032887.peg.1693

539. isoheptadecanoyl-phosphatidate cytidylyltransferase, EC 2.7.7.41
   CTP + 1,2-diisoheptadecanoyl-sn-glycerol 3-phosphate <=> PPi + H+ + CDP-1,2-diisoheptadecanoylglycerol  (c0bf)
   Genes: fig|6666666.1032887.peg.3338

540. isoheptadecanoyl-CDPdiacylglycerol-serine O-phosphatidyltransferase, EC 2.7.8.8
   CDP-1,2-diisoheptadecanoylglycerol + L-Serine => Diisoheptadecanoylphosphatidylserine + CMP + 2 H+  (c0bf)
   Genes: fig|6666666.1032887.peg.670

541. isoheptadecanoyl-phosphatidylserine decarboxylase, EC 4.1.1.65
   2 H+ + Diisoheptadecanoylphosphatidylserine <=> Diisoheptadecanoylphosphatidylethanolamine + CO2  (c0bf)
   Genes: fig|6666666.1032887.peg.669

542. isoheptadecanoyl-CDPdiacylglycerol:sn-glycerol-3-phosphate 3-phosphatidyltransferase, EC 2.7.8.5
   Glycerol-3-phosphate + CDP-1,2-diisoheptadecanoylglycerol <=> Diisoheptadecanoylphosphatidylglycerophosphate + CMP  (c0bf)
   Genes: fig|6666666.1032887.peg.1294

543. isoheptadecanoyl-Phosphatidylglycerophosphate phosphohydrolase, EC 3.1.3.27
   H2O + Diisoheptadecanoylphosphatidylglycerophosphate => Diisoheptadecanoylphosphatidylglycerol + Phosphate + H+  (c0bf)
   Genes: unknown gene

544. isoheptadecanoyl-cardiolipin synthase
   2 Diisoheptadecanoylphosphatidylglycerol => Isoheptadecanoylcardiolipin (B. subtilis) + Glycerol  (c0bf)
   Genes: unknown gene

545. 3-methylbutanoyl-CoA:[acyl-carrier-protein] transferase, EC 2.3.1.0
   Isovaleryl-CoA + ACP <=> CoA + H+ + isovaleryl-ACP  (c0bf)
   Genes: fig|6666666.1032887.peg.3208

546. 3-methylbutanoyl-ACP:malonyl-[acyl-carrier-protein] C-acyltransferase (decarboxylating), EC 2.3.1.0
   isovaleryl-ACP + Malonyl-acyl-carrierprotein- => 5-methyl-3-oxo-hexanoyl-ACP + CO2 + ACP  (c0bf)
   Genes: (fig|6666666.1032887.peg.3206) and (fig|6666666.1032887.peg.3210)

547. 5-methyl-3-oxo-hexanoyl-ACP:NADP+ oxidoreductase, EC 1.1.1.0
   H+ + 5-methyl-3-oxo-hexanoyl-ACP + NADPH => NADP + 5-methyl-3-hydroxy-hexanoyl-ACP  (c0bf)
   Genes: unknown gene

548. 5-methyl-3-hydroxy-hexanoyl-ACP hydro-lyase, EC 4.2.1.0
   5-methyl-3-hydroxy-hexanoyl-ACP => 5-methyl-trans-hex-2-enoyl-ACP + H2O  (c0bf)
   Genes: unknown gene

549. 5-methyl-trans-hex-2-enoyl-ACP:NADP+ oxidoreductase (A-specific), EC 1.3.1.0
   NADPH + H+ + 5-methyl-trans-hex-2-enoyl-ACP => 5-methyl-hexanoyl-ACP + NADP  (c0bf)
   Genes: unknown gene

550. 5-methyl-hexanoyl-ACP:malonyl-[acyl-carrier-protein] C-acyltransferase (decarboxylating), EC 2.3.1.0
   5-methyl-hexanoyl-ACP + Malonyl-acyl-carrierprotein- => 7-methyl-3-oxo-octanoyl-ACP + CO2 + ACP  (c0bf)
   Genes: (fig|6666666.1032887.peg.3210) and (fig|6666666.1032887.peg.3206)

551. 7-methyl-3-oxo-octanoyl-ACP:NADP+ oxidoreductase, EC 1.1.1.0
   H+ + NADPH + 7-methyl-3-oxo-octanoyl-ACP => 7-methyl-3-hydroxy-octanoyl-ACP + NADP  (c0bf)
   Genes: unknown gene

552. 7-methyl-3-hydroxy-octanoyl-ACP hydro-lyase, EC 4.2.1.0
   7-methyl-3-hydroxy-octanoyl-ACP => 7-methyl-trans-oct-2-enoyl-ACP + H2O  (c0bf)
   Genes: unknown gene

553. 7-methyl-trans-oct-2-enoyl-ACP:NADP+ oxidoreductase (A-specific), EC 1.3.1.0
   7-methyl-trans-oct-2-enoyl-ACP + H+ + NADPH => NADP + 7-methyl-octanoyl-ACP  (c0bf)
   Genes: unknown gene

554. 7-methyl-octanoyl-ACP:malonyl-[acyl-carrier-protein] C-acyltransferase (decarboxylating), EC 2.3.1.0
   Malonyl-acyl-carrierprotein- + 7-methyl-octanoyl-ACP => 9-methyl-3-oxo-decanoyl-ACP + CO2 + ACP  (c0bf)
   Genes: (fig|6666666.1032887.peg.3206) and (fig|6666666.1032887.peg.3210)

555. 9-methyl-3-oxo-decanoyl-ACP:NADP+ oxidoreductase, EC 1.1.1.0
   9-methyl-3-oxo-decanoyl-ACP + NADPH + H+ => 9-methyl-3-hydroxy-decanoyl-ACP + NADP  (c0bf)
   Genes: unknown gene

556. 9-methyl-3-hydroxy-decanoyl-ACP hydro-lyase, EC 4.2.1.0
   9-methyl-3-hydroxy-decanoyl-ACP => H2O + 9-methyl-trans-dec-2-enoyl-ACP  (c0bf)
   Genes: unknown gene

557. 9-methyl-trans-dec-2-enoyl-ACP:NAD+ oxidoreductase (A-specific), EC 1.3.1.0
   9-methyl-trans-dec-2-enoyl-ACP + NADH + H+ => NAD + 9-methyl-decanoyl-ACP  (c0bf)
   Genes: unknown gene

558. 9-methyl-decanoyl-ACP:malonyl-[acyl-carrier-protein] C-acyltransferase (decarboxylating), EC 2.3.1.0
   9-methyl-decanoyl-ACP + Malonyl-acyl-carrierprotein- => 11-methyl-3-oxo-dodecanoyl-ACP + CO2 + ACP  (c0bf)
   Genes: (fig|6666666.1032887.peg.3206) and (fig|6666666.1032887.peg.3210)

559. 11-methyl-3-oxo-dodecanoyl-ACP:NADP+ oxidoreductase, EC 1.1.1.0
   11-methyl-3-oxo-dodecanoyl-ACP + NADPH + H+ => 11-methyl-3-hydroxy-dodecanoyl-ACP + NADP  (c0bf)
   Genes: unknown gene

560. 11-methyl-3-hydroxy-dodecanoyl-ACP hydro-lyase, EC 4.2.1.0
   11-methyl-3-hydroxy-dodecanoyl-ACP => 11-methyl-trans-dodec-2-enoyl-ACP + H2O  (c0bf)
   Genes: unknown gene

561. 11-methyl-trans-dodec-2-enoyl-ACP:NAD+ oxidoreductase (A-specific), EC 1.3.1.0
   11-methyl-trans-dodec-2-enoyl-ACP + H+ + NADH => 11-methyl-dodecanoyl-ACP + NAD  (c0bf)
   Genes: unknown gene

562. 11-methyl-dodecanoyl-ACP:malonyl-[acyl-carrier-protein] C-acyltransferase (decarboxylating), EC 2.3.1.0
   11-methyl-dodecanoyl-ACP + Malonyl-acyl-carrierprotein- => 13-methyl-3-oxo-tetra-decanoyl-ACP + CO2 + ACP  (c0bf)
   Genes: (fig|6666666.1032887.peg.3210) and (fig|6666666.1032887.peg.3206)

563. 13-methyl-3-oxo-tetra-decanoyl-ACP:NADP+ oxidoreductase, EC 1.1.1.0
   13-methyl-3-oxo-tetra-decanoyl-ACP + NADPH + H+ => 13-methyl-3-hydroxy-tetra-decanoyl-ACP + NADP  (c0bf)
   Genes: unknown gene

564. 13-methyl-3-hydroxy-tetra-decanoyl-ACP hydro-lyase, EC 4.2.1.0
   13-methyl-3-hydroxy-tetra-decanoyl-ACP => 13-methyl-trans-tetra-dec-2-enoyl-ACP + H2O  (c0bf)
   Genes: unknown gene

565. 13-methyl-trans-tetra-dec-2-enoyl-ACP:NAD+ oxidoreductase (A-specific), EC 1.3.1.0
   13-methyl-trans-tetra-dec-2-enoyl-ACP + H+ + NADH => NAD + 13-methyl-tetra-decanoyl-ACP  (c0bf)
   Genes: unknown gene

566. 13-methyl-tetra-decanoyl-ACP:malonyl-[acyl-carrier-protein] C-acyltransferase (decarboxylating), EC 2.3.1.0
   13-methyl-tetra-decanoyl-ACP + Malonyl-acyl-carrierprotein- => 15-methyl-3-oxo-hexa-decanoyl-ACP + CO2 + ACP  (c0bf)
   Genes: (fig|6666666.1032887.peg.3206) and (fig|6666666.1032887.peg.3210)

567. 15-methyl-3-oxo-hexa-decanoyl-ACP:NADP+ oxidoreductase, EC 1.1.1.0
   15-methyl-3-oxo-hexa-decanoyl-ACP + H+ + NADPH => 15-methyl-3-hydroxy-hexa-decanoyl-ACP + NADP  (c0bf)
   Genes: unknown gene

568. 15-methyl-3-hydroxy-hexa-decanoyl-ACP hydro-lyase, EC 4.2.1.0
   15-methyl-3-hydroxy-hexa-decanoyl-ACP => 15-methyl-trans-hexa-dec-2-enoyl-ACP + H2O  (c0bf)
   Genes: unknown gene

569. 15-methyl-trans-hexa-dec-2-enoyl-ACP:NADP+ oxidoreductase (A-specific), EC 1.3.1.0
   NADPH + 15-methyl-trans-hexa-dec-2-enoyl-ACP + H+ => NADP + 15-methyl-hexa-decanoyl-ACP  (c0bf)
   Genes: unknown gene

570. 4-methyl-3-oxo-hexanoyl-ACP:NADP+ oxidoreductase, EC 1.1.1.0
   4-methyl-3-oxo-hexanoyl-ACP + NADPH + H+ => 4-methyl-3-hydroxy-hexanoyl-ACP + NADP  (c0bf)
   Genes: unknown gene

571. 4-methyl-3-hydroxy-hexanoyl-ACP hydro-lyase, EC 4.2.1.0
   4-methyl-3-hydroxy-hexanoyl-ACP => 4-methyl-trans-hex-2-enoyl-ACP + H2O  (c0bf)
   Genes: unknown gene

572. 4-methyl-trans-hex-2-enoyl-ACP:NADP+ oxidoreductase (A-specific), EC 1.3.1.0
   NADPH + H+ + 4-methyl-trans-hex-2-enoyl-ACP => 4-methyl-hexanoyl-ACP + NADP  (c0bf)
   Genes: unknown gene

573. 4-methyl-hexanoyl-ACP:malonyl-[acyl-carrier-protein] C-acyltransferase (decarboxylating), EC 2.3.1.0
   4-methyl-hexanoyl-ACP + Malonyl-acyl-carrierprotein- => 6-methyl-3-oxo-octanoyl-ACP + CO2 + ACP  (c0bf)
   Genes: (fig|6666666.1032887.peg.3206) and (fig|6666666.1032887.peg.3210)

574. 6-methyl-3-oxo-octanoyl-ACP:NADP+ oxidoreductase, EC 1.1.1.0
   NADPH + 6-methyl-3-oxo-octanoyl-ACP + H+ => 6-methyl-3-hydroxy-octanoyl-ACP + NADP  (c0bf)
   Genes: unknown gene

575. 6-methyl-3-hydroxy-octanoyl-ACP hydro-lyase, EC 4.2.1.0
   6-methyl-3-hydroxy-octanoyl-ACP => 6-methyl-trans-oct-2-enoyl-ACP + H2O  (c0bf)
   Genes: unknown gene

576. 6-methyl-trans-oct-2-enoyl-ACP:NAD+ oxidoreductase (A-specific), EC 1.3.1.0
   6-methyl-trans-oct-2-enoyl-ACP + H+ + NADH => NAD + 6-methyl-octanoyl-ACP  (c0bf)
   Genes: unknown gene

577. 6-methyl-octanoyl-ACP:malonyl-[acyl-carrier-protein] C-acyltransferase (decarboxylating), EC 2.3.1.0
   6-methyl-octanoyl-ACP + Malonyl-acyl-carrierprotein- => 8-methyl-3-oxo-decanoyl-ACP + CO2 + ACP  (c0bf)
   Genes: (fig|6666666.1032887.peg.3210) and (fig|6666666.1032887.peg.3206)

578. 8-methyl-3-oxo-decanoyl-ACP:NADP+ oxidoreductase, EC 1.1.1.0
   8-methyl-3-oxo-decanoyl-ACP + H+ + NADPH => 8-methyl-3-hydroxy-decanoyl-ACP + NADP  (c0bf)
   Genes: unknown gene

579. 8-methyl-3-hydroxy-decanoyl-ACP hydro-lyase, EC 4.2.1.0
   8-methyl-3-hydroxy-decanoyl-ACP => 8-methyl-trans-dec-2-enoyl-ACP + H2O  (c0bf)
   Genes: unknown gene

580. 8-methyl-trans-dec-2-enoyl-ACP:NAD+ oxidoreductase (A-specific), EC 1.3.1.0
   8-methyl-trans-dec-2-enoyl-ACP + H+ + NADH => NAD + 8-methyl-decanoyl-ACP  (c0bf)
   Genes: unknown gene

581. 8-methyl-decanoyl-ACP:malonyl-[acyl-carrier-protein] C-acyltransferase (decarboxylating), EC 2.3.1.0
   8-methyl-decanoyl-ACP + Malonyl-acyl-carrierprotein- => 10-methyl-3-oxo-dodecanoyl-ACP + CO2 + ACP  (c0bf)
   Genes: (fig|6666666.1032887.peg.3206) and (fig|6666666.1032887.peg.3210)

582. 10-methyl-3-oxo-dodecanoyl-ACP:NADP+ oxidoreductase, EC 1.1.1.0
   H+ + 10-methyl-3-oxo-dodecanoyl-ACP + NADPH => 10-methyl-3-hydroxy-dodecanoyl-ACP + NADP  (c0bf)
   Genes: unknown gene

583. 10-methyl-3-hydroxy-dodecanoyl-ACP hydro-lyase, EC 4.2.1.0
   10-methyl-3-hydroxy-dodecanoyl-ACP => H2O + 10-methyl-trans-dodec-2-enoyl-ACP  (c0bf)
   Genes: unknown gene

584. 10-methyl-trans-dodec-2-enoyl-ACP:NADP+ oxidoreductase (A-specific), EC 1.3.1.0
   10-methyl-trans-dodec-2-enoyl-ACP + NADPH + H+ => NADP + 10-methyl-dodecanoyl-ACP  (c0bf)
   Genes: unknown gene

585. 10-methyl-dodecanoyl-ACP:malonyl-[acyl-carrier-protein] C-acyltransferase (decarboxylating), EC 2.3.1.0
   10-methyl-dodecanoyl-ACP + Malonyl-acyl-carrierprotein- => 12-methyl-3-oxo-tetra-decanoyl-ACP + CO2 + ACP  (c0bf)
   Genes: (fig|6666666.1032887.peg.3206) and (fig|6666666.1032887.peg.3210)

586. 12-methyl-3-oxo-tetra-decanoyl-ACP:NADP+ oxidoreductase, EC 1.1.1.0
   H+ + 12-methyl-3-oxo-tetra-decanoyl-ACP + NADPH => 12-methyl-3-hydroxy-tetra-decanoyl-ACP + NADP  (c0bf)
   Genes: unknown gene

587. 12-methyl-3-hydroxy-tetra-decanoyl-ACP hydro-lyase, EC 4.2.1.0
   12-methyl-3-hydroxy-tetra-decanoyl-ACP => H2O + 12-methyl-trans-tetra-dec-2-enoyl-ACP  (c0bf)
   Genes: unknown gene

588. 12-methyl-trans-tetra-dec-2-enoyl-ACP:NAD+ oxidoreductase (A-specific), EC 1.3.1.0
   12-methyl-trans-tetra-dec-2-enoyl-ACP + H+ + NADH => NAD + 12-methyl-tetra-decanoyl-ACP  (c0bf)
   Genes: unknown gene

589. 12-methyl-tetra-decanoyl-ACP:malonyl-[acyl-carrier-protein] C-acyltransferase (decarboxylating), EC 2.3.1.0
   Malonyl-acyl-carrierprotein- + 12-methyl-tetra-decanoyl-ACP => 14-methyl-3-oxo-hexa-decanoyl-ACP + CO2 + ACP  (c0bf)
   Genes: (fig|6666666.1032887.peg.3210) and (fig|6666666.1032887.peg.3206)

590. 14-methyl-3-oxo-hexa-decanoyl-ACP:NADP+ oxidoreductase, EC 1.1.1.0
   14-methyl-3-oxo-hexa-decanoyl-ACP + H+ + NADPH => 14-methyl-3-hydroxy-hexa-decanoyl-ACP + NADP  (c0bf)
   Genes: unknown gene

591. 14-methyl-3-hydroxy-hexa-decanoyl-ACP hydro-lyase, EC 4.2.1.0
   14-methyl-3-hydroxy-hexa-decanoyl-ACP => 14-methyl-trans-hexa-dec-2-enoyl-ACP + H2O  (c0bf)
   Genes: unknown gene

592. 14-methyl-trans-hexa-dec-2-enoyl-ACP:NADP+ oxidoreductase (A-specific), EC 1.3.1.0
   14-methyl-trans-hexa-dec-2-enoyl-ACP + H+ + NADPH => NADP + 14-methyl-hexa-decanoyl-ACP  (c0bf)
   Genes: unknown gene

593. isohexadecanoyl-lipoteichoic acid synthesis (n=24), linked, unsubstituted, EC 2.7.8.12
   24 CDPglycerol + Diglucosyl-1,2 diisohexadecanoylglycerol <=> Isohexadecanoyllipoteichoic acid (n=24), linked, unsubstituted + 24 CMP + 24 H+  (c0bf)
   Genes: fig|6666666.1032887.peg.3563

594. DNA replication
   => DNA replication  (c0bf)
   Genes: (fig|6666666.1032887.peg.2493) and unknown gene and (fig|6666666.1032887.peg.2967) and unknown gene and (fig|6666666.1032887.peg.3307) and (fig|6666666.1032887.peg.3370) and unknown genes and (fig|6666666.1032887.peg.3308) and unknown gene and (fig|6666666.1032887.peg.3830) and (fig|6666666.1032887.peg.832 or fig|6666666.1032887.peg.3003) and (fig|6666666.1032887.peg.1757) and (fig|6666666.1032887.peg.545) and (fig|6666666.1032887.peg.3311) and (fig|6666666.1032887.peg.2336) and (fig|6666666.1032887.peg.2335) and unknown gene and (fig|6666666.1032887.peg.1446) and (fig|6666666.1032887.peg.3910 or fig|6666666.1032887.peg.2126) and (fig|6666666.1032887.peg.1586 or fig|6666666.1032887.peg.1269 or fig|6666666.1032887.peg.2870) and unknown gene and (fig|6666666.1032887.peg.3312)

595. ATP:guanidinoethyyl-methyl-phosphate phosphotransferase, EC 2.7.3.7
   Guanidinoethyl methyl phosphate + ATP <=> N'-Phosphoguanidinoethyl methyl phosphate + ADP + H+  (c0bf)
   Genes: fig|6666666.1032887.peg.960

596. ATP:D-ribose-5-phosphate 1-phosphotransferase, EC 2.7.1.18
   ribose-5-phosphate + ATP + H+ <=> Ribose 1,5-bisphosphate + ADP  (c0bf)
   Genes: fig|6666666.1032887.peg.2035

597. Lysophospholipase L1 (2-acylglycerophosphoethanolamine, n-C16:1) (periplasm), EC 3.1.1.5
   1-Acyl-sn-glycero-3-phosphoethanolamine hexadec-9-enoyl + H2O <=> Glycerophosphoethanolamine + hexadecenoate + H+  (c0bf)
   Genes: fig|6666666.1032887.peg.2854

598. Lysophospholipase L2 (2-acylglycerophosphoethanolamine, n-C12:0), EC 3.1.1.5
   2-Acyl-sn-glycero-3-phosphoethanolamine dodecanoyl + H2O <=> H+ + Glycerophosphoethanolamine + ddca  (c0bf)
   Genes: fig|6666666.1032887.peg.2854

599. Lysophospholipase L1 (2-acylglycerophosphoethanolamine, n-C18:1) (periplasm), EC 3.1.1.5
   L-2-Lysophosphatidylethanolamine + H2O <=> H+ + Glycerophosphoethanolamine + octadecenoate  (c0bf)
   Genes: fig|6666666.1032887.peg.2854

600. Lysophospholipase L2 (2-acylglycerophosphoethanolamine, n-C16:0), EC 3.1.1.5
   2-Acyl-sn-glycero-3-phosphoethanolamine (n-C16:0) + H2O <=> Palmitate + H+ + Glycerophosphoethanolamine  (c0bf)
   Genes: fig|6666666.1032887.peg.2854

601. Lysophospholipase L1 (2-acylglycerophosphotidate, n-C16:0) (periplasm), EC 3.1.1.5
   1-hexadecanoyl-sn-glycerol 3-phosphate + H2O <=> 2 H+ + Glycerol-3-phosphate + Palmitate  (c0bf)
   Genes: fig|6666666.1032887.peg.2854

602. isopentadecanoyl-CDPdiacylglycerol:sn-glycerol-3-phosphate 3-phosphatidyltransferase, EC 2.7.8.5
   Glycerol-3-phosphate + CDP-1,2-diisopentadecanoylglycerol <=> Diisopentadecanoylphosphatidylglycerophosphate + CMP  (c0bf)
   Genes: fig|6666666.1032887.peg.1294

603. Lysophospholipase L2 (2-acylglycerophosphotidate, n-C12:0), EC 3.1.1.5
   2-dodecanoyl-sn-glycerol 3-phosphate + H2O <=> ddca + 2 H+ + Glycerol-3-phosphate  (c0bf)
   Genes: fig|6666666.1032887.peg.2854

604. Lysophospholipase L1 (2-acylglycerophosphotidate, n-C12:0) (periplasm), EC 3.1.1.5
   1-dodecanoyl-sn-glycerol 3-phosphate + H2O <=> H+ + Glycerol-3-phosphate + ddca  (c0bf)
   Genes: fig|6666666.1032887.peg.2854

605. Lysophospholipase L2 (2-acylglycerophosphotidate, n-C18:1), EC 3.1.1.5
   2-octadec-11-enoyl-sn-glycerol 3-phosphate + H2O <=> octadecenoate + 2 H+ + Glycerol-3-phosphate  (c0bf)
   Genes: fig|6666666.1032887.peg.2854

606. Lysophospholipase L1 (2-acylglycerophosphotidate, n-C18:1) (periplasm), EC 3.1.1.5
   1-octadec-11-enoyl-sn-glycerol 3-phosphate + H2O <=> 2 H+ + Glycerol-3-phosphate + octadecenoate  (c0bf)
   Genes: fig|6666666.1032887.peg.2854

607. anteisopentadecanoyl-CDPdiacylglycerol:sn-glycerol-3-phosphate 3-phosphatidyltransferase, EC 2.7.8.5
   Glycerol-3-phosphate + CDP-1,2-dianteisopentadecanoylglycerol <=> Dianteisopentadecanoylphosphatidylglycerophosphate + CMP  (c0bf)
   Genes: fig|6666666.1032887.peg.1294

608. Phosphatidylglycerol synthase (n-C16:0), EC 2.7.8.5
   CDP-1,2-dihexadecanoylglycerol + Glycerol-3-phosphate <=> Phosphatidylglycerophosphate dihexadecanoyl + CMP  (c0bf)
   Genes: fig|6666666.1032887.peg.1294

609. Phosphatidylglycerol synthase (n-C18:1), EC 2.7.8.5
   CDP-1,2-dioctadec-11-enoylglycerol + Glycerol-3-phosphate <=> Phosphatidylglycerophosphate dioctadec-11-enoyl + CMP  (c0bf)
   Genes: fig|6666666.1032887.peg.1294

610. Lysophospholipase L2 (2-acylglycerophosphotidate, n-C18:0), EC 3.1.1.5
   2-octadecanoyl-sn-glycerol 3-phosphate + H2O <=> ocdca + 2 H+ + Glycerol-3-phosphate  (c0bf)
   Genes: fig|6666666.1032887.peg.2854

611. sn-glycerol 3-phosphate:ubiquinone oxidoreductase, EC 1.1.5.3
   Q + Glycerol-3-phosphate <=> QH2 + Glycerone-phosphate  (c0bf)
   Genes: fig|6666666.1032887.peg.335

612. sn-glycerol 3-phosphate:quinone oxidoreductase, EC 1.1.5.3
   Chinone + Glycerol-3-phosphate <=> Quinol + Glycerone-phosphate  (c0bf)
   Genes: fig|6666666.1032887.peg.335

613. Lysophospholipase L1 (2-acylglycerophosphotidate, n-C18:0) (periplasm), EC 3.1.1.5
   1-octadecanoyl-sn-glycerol 3-phosphate + H2O <=> H+ + Glycerol-3-phosphate + ocdca  (c0bf)
   Genes: fig|6666666.1032887.peg.2854

614. isohexadecanoyl-CDPdiacylglycerol:sn-glycerol-3-phosphate 3-phosphatidyltransferase, EC 2.7.8.5
   Glycerol-3-phosphate + CDP-1,2-diisohexadecanoylglycerol <=> Diisohexadecanoylphosphatidylglycerophosphate + CMP  (c0bf)
   Genes: fig|6666666.1032887.peg.1294

615. Lysophospholipase L2 (2-acylglycerophosphotidate, n-C16:1), EC 3.1.1.5
   2-hexadec-9-enoyl-sn-glycerol 3-phosphate + H2O <=> 2 H+ + Glycerol-3-phosphate + hexadecenoate  (c0bf)
   Genes: fig|6666666.1032887.peg.2854

616. Lysophospholipase L2 (2-acylglycerophosphotidate, n-C16:0), EC 3.1.1.5
   2-hexadecanoyl-sn-glycerol 3-phosphate + H2O <=> 2 H+ + Glycerol-3-phosphate + Palmitate  (c0bf)
   Genes: fig|6666666.1032887.peg.2854

617. Phosphatidylglycerol synthase (n-C14:1), EC 2.7.8.5
   Glycerol-3-phosphate + CDP-1,2-ditetradec-7-enoylglycerol <=> Phosphatidylglycerophosphate ditetradec-7-enoyl + CMP  (c0bf)
   Genes: fig|6666666.1032887.peg.1294

618. Lysophospholipase L2 (2-acylglycerophosphotidate, n-C14:0), EC 3.1.1.5
   2-tetradecanoyl-sn-glycerol 3-phosphate + H2O <=> 2 H+ + Glycerol-3-phosphate + Myristic acid  (c0bf)
   Genes: fig|6666666.1032887.peg.2854

619. Phosphatidylglycerol synthase (n-C14:0), EC 2.7.8.5
   Glycerol-3-phosphate + CDP-1,2-ditetradecanoylglycerol <=> Phosphatidylglycerophosphate ditetradecanoyl + CMP  (c0bf)
   Genes: fig|6666666.1032887.peg.1294

620. Lysophospholipase L1 (2-acylglycerophosphotidate, n-C16:1) (periplasm), EC 3.1.1.5
   1-hexadec-9-enoyl-sn-glycerol 3-phosphate + H2O <=> 2 H+ + Glycerol-3-phosphate + hexadecenoate  (c0bf)
   Genes: fig|6666666.1032887.peg.2854

621. isotetradecanoyl-CDPdiacylglycerol:sn-glycerol-3-phosphate 3-phosphatidyltransferase, EC 2.7.8.5
   Glycerol-3-phosphate + CDP-1,2-diisotetradecanoylglycerol <=> Diisotetradecanoylphosphatidylglycerophosphate + CMP  (c0bf)
   Genes: fig|6666666.1032887.peg.1294

622. Lysophospholipase L1 (2-acylglycerophosphotidate, n-C14:0) (periplasm), EC 3.1.1.5
   1-tetradecanoyl-sn-glycerol 3-phosphate + H2O <=> H+ + Glycerol-3-phosphate + Myristic acid  (c0bf)
   Genes: fig|6666666.1032887.peg.2854

623. Phosphatidylglycerol synthase (n-C12:0), EC 2.7.8.5
   Glycerol-3-phosphate + CDP-1,2-didodecanoylglycerol <=> Phosphatidylglycerophosphate didodecanoyl + CMP  (c0bf)
   Genes: fig|6666666.1032887.peg.1294

624. Phosphatidylglycerol synthase (n-C16:1), EC 2.7.8.5
   Glycerol-3-phosphate + CDP-1,2-dihexadec-9-enoylglycerol <=> Phosphatidylglycerophosphate dihexadec-9-enoyl + CMP  (c0bf)
   Genes: fig|6666666.1032887.peg.1294

625. Lysophospholipase L2 (2-acylglycerophosphoethanolamine, n-C14:0), EC 3.1.1.5
   2-Acyl-sn-glycero-3-phosphoethanolamine tetradecanoyl + H2O <=> Myristic acid + H+ + Glycerophosphoethanolamine  (c0bf)
   Genes: fig|6666666.1032887.peg.2854

626. Lysophospholipase L2 (2-acylglycerophosphoethanolamine, n-C18:1), EC 3.1.1.5
   2-Acyl-sn-glycero-3-phosphoethanolamine octadec-11-enoyl + H2O <=> H+ + Glycerophosphoethanolamine + octadecenoate  (c0bf)
   Genes: fig|6666666.1032887.peg.2854

627. Lysophospholipase L2 (2-acylglycerophosphoethanolamine, n-C18:0), EC 3.1.1.5
   2-Acyl-sn-glycero-3-phosphoethanolamine (n-C18:0) + H2O <=> H+ + Glycerophosphoethanolamine + ocdca  (c0bf)
   Genes: fig|6666666.1032887.peg.2854

628. Lysophospholipase L1 (2-acylglycerophosphoethanolamine, n-C14:0) (periplasm), EC 3.1.1.5
   1-Acyl-sn-glycero-3-phosphoethanolamine tetradecanoyl + H2O <=> H+ + Glycerophosphoethanolamine + Myristic acid  (c0bf)
   Genes: fig|6666666.1032887.peg.2854

629. Lysophospholipase L1 (2-acylglycerophosphoethanolamine, n-C12:0) (periplasm), EC 3.1.1.5
   1-Acyl-sn-glycero-3-phosphoethanolamine dodecanoyl + H2O <=> H+ + Glycerophosphoethanolamine + ddca  (c0bf)
   Genes: fig|6666666.1032887.peg.2854

630. Lysophospholipase L1 (2-acylglycerophosphoethanolamine, n-C16:0) (periplasm), EC 3.1.1.5
   1-Acyl-sn-glycero-3-phosphoethanolamine hexadecanoyl + H2O <=> H+ + Palmitate + Glycerophosphoethanolamine  (c0bf)
   Genes: fig|6666666.1032887.peg.2854

631. Lysophospholipase L1 (2-acylglycerophosphoglycerol, n-C16:0) (periplasm), EC 3.1.1.5
   1-Acyl-sn-glycero-3-phosphoglycerol hexadecanoyl + H2O <=> H+ + Palmitate + Glycerophosphoglycerol  (c0bf)
   Genes: fig|6666666.1032887.peg.2854

632. Lysophospholipase L2 (2-acylglycerophosphoglycerol, n-C16:0), EC 3.1.1.5
   2-Acyl-sn-glycero-3-phosphoglycerol hexadecanoyl + H2O <=> H+ + Palmitate + Glycerophosphoglycerol  (c0bf)
   Genes: fig|6666666.1032887.peg.2854

633. Glycerophosphodiester phosphodiesterase (Glycerophosphoglycerol), EC 3.1.4.46
   Glycerophosphoglycerol + H2O => Glycerol + H+ + Glycerol-3-phosphate  (c0bf)
   Genes: fig|6666666.1032887.peg.2800 or fig|6666666.1032887.peg.970

634. Lysophospholipase L1 (2-acylglycerophosphoglycerol, n-C16:1) (periplasm), EC 3.1.1.5
   1-Acyl-sn-glycero-3-phosphoglycerol hexadec-9-enoyl + H2O <=> H+ + Glycerophosphoglycerol + hexadecenoate  (c0bf)
   Genes: fig|6666666.1032887.peg.2854

635. Lysophospholipase L2 (2-acylglycerophosphoglycerol, n-C12:0), EC 3.1.1.5
   2-Acyl-sn-glycero-3-phosphoglycerol dodecanoyl + H2O <=> H+ + ddca + Glycerophosphoglycerol  (c0bf)
   Genes: fig|6666666.1032887.peg.2854

636. Lysophospholipase L1 (2-acylglycerophosphoglycerol, n-C12:0) (periplasm), EC 3.1.1.5
   1-Acyl-sn-glycero-3-phosphoglycerol dodecanoyl + H2O <=> H+ + ddca + Glycerophosphoglycerol  (c0bf)
   Genes: fig|6666666.1032887.peg.2854

637. Lysophospholipase L1 (2-acylglycerophosphoglycerol, n-C18:0) (periplasm), EC 3.1.1.5
   1-Acyl-sn-glycero-3-phosphoglycerol octadecanoyl + H2O <=> H+ + ocdca + Glycerophosphoglycerol  (c0bf)
   Genes: fig|6666666.1032887.peg.2854

638. Lysophospholipase L2 (2-acylglycerophosphoglycerol, n-C18:0), EC 3.1.1.5
   2-Acyl-sn-glycero-3-phosphoglycerol octadecanoyl + H2O <=> H+ + ocdca + Glycerophosphoglycerol  (c0bf)
   Genes: fig|6666666.1032887.peg.2854

639. Lysophospholipase L1 (2-acylglycerophosphoglycerol, n-C14:1) (periplasm), EC 3.1.1.5
   1-Acyl-sn-glycero-3-phosphoglycerol tetradec-7-enoyl + H2O <=> H+ + Glycerophosphoglycerol + tetradecenoate  (c0bf)
   Genes: fig|6666666.1032887.peg.2854

640. Lysophospholipase L2 (2-acylglycerophosphoglycerol, n-C14:0), EC 3.1.1.5
   2-Acyl-sn-glycero-3-phosphoglycerol tetradecanoyl + H2O <=> H+ + Glycerophosphoglycerol + Myristic acid  (c0bf)
   Genes: fig|6666666.1032887.peg.2854

641. Lysophospholipase L2 (2-acylglycerophosphoglycerol, n-C18:1), EC 3.1.1.5
   2-Acyl-sn-glycero-3-phosphoglycerol octadec-11-enoyl + H2O <=> H+ + Glycerophosphoglycerol + octadecenoate  (c0bf)
   Genes: fig|6666666.1032887.peg.2854

642. Lysophospholipase L1 (2-acylglycerophosphoglycerol, n-C14:0) (periplasm), EC 3.1.1.5
   1-Acyl-sn-glycero-3-phosphoglycerol tetradecanoyl + H2O <=> H+ + Glycerophosphoglycerol + Myristic acid  (c0bf)
   Genes: fig|6666666.1032887.peg.2854

643. Lysophospholipase L1 (2-acylglycerophosphoglycerol, n-C18:1) (periplasm), EC 3.1.1.5
   1-Acyl-sn-glycero-3-phosphoglycerol octadec-11-enoyl + H2O <=> H+ + Glycerophosphoglycerol + octadecenoate  (c0bf)
   Genes: fig|6666666.1032887.peg.2854

644. Lysophospholipase L2 (2-acylglycerophosphoglycerol, n-C16:1), EC 3.1.1.5
   2-Acyl-sn-glycero-3-phosphoglycerol hexadec-9-enoyl + H2O <=> H+ + Glycerophosphoglycerol + hexadecenoate  (c0bf)
   Genes: fig|6666666.1032887.peg.2854

645. fatty-acid--CoA ligase (hexadecenoate), peroxisomal
   ATP + CoA + hexadecenoate => Hexadecenoyl-CoA + PPi + AMP  (c0bf)
   Genes: fig|6666666.1032887.peg.2932 or fig|6666666.1032887.peg.2685 or fig|6666666.1032887.peg.1864 or fig|6666666.1032887.peg.2211 or fig|6666666.1032887.peg.946 or fig|6666666.1032887.peg.417 or fig|6666666.1032887.peg.3897

646. Lysophospholipase L2 (2-acylglycerophosphoethanolamine, n-C16:1), EC 3.1.1.5
   2-Acyl-sn-glycero-3-phosphoethanolamine hexadec-9-enoyl + H2O <=> H+ + Glycerophosphoethanolamine + hexadecenoate  (c0bf)
   Genes: fig|6666666.1032887.peg.2854

647. Lysophospholipase L1 (2-acylglycerophosphoethanolamine, n-C14:1) (periplasm), EC 3.1.1.5
   1-Acyl-sn-glycero-3-phosphoethanolamine tetradec-7-enoyl + H2O <=> H+ + Glycerophosphoethanolamine + tetradecenoate  (c0bf)
   Genes: fig|6666666.1032887.peg.2854

648. fatty-acid--CoA ligase (octadecenoate)
   ATP + CoA + octadecenoate => Octadecenoyl-CoA + PPi + AMP  (c0bf)
   Genes: fig|6666666.1032887.peg.3897 or fig|6666666.1032887.peg.2932 or fig|6666666.1032887.peg.2685 or fig|6666666.1032887.peg.2211 or fig|6666666.1032887.peg.1864 or fig|6666666.1032887.peg.417 or fig|6666666.1032887.peg.946

649. Deoxylimonate A-ring-lactonohydrolase, EC 3.1.1.46
   Deoxylimonate + H2O <=> Deoxylimononic acid D-ring-lactone + H+  (c0bf)
   Genes: fig|6666666.1032887.peg.2854

650. rxn03463, EC 2.4.99.8
   CMP-N-acetylneuraminate + GT1a <=> GQ1 + CMP + H+  (c0bf)
   Genes: fig|6666666.1032887.peg.3363

651. Acylneuraminyl hydrolase, EC 3.2.1.18
   Neu5Ac + GT1b <=> H2O + GQ1  (c0bf)
   Genes: fig|6666666.1032887.peg.3612 or fig|6666666.1032887.peg.3611 or fig|6666666.1032887.peg.673 or fig|6666666.1032887.peg.3264 or fig|6666666.1032887.peg.674 or fig|6666666.1032887.peg.1048 or fig|6666666.1032887.peg.2885 or fig|6666666.1032887.peg.3613 or fig|6666666.1032887.peg.1974 or fig|6666666.1032887.peg.675 or fig|6666666.1032887.peg.747 or fig|6666666.1032887.peg.2996 or fig|6666666.1032887.peg.798

652. Lactose galactohydrolase, EC 3.2.1.108, 3.2.1.23
   LACT + H2O <=> D-Glucose + Galactose  (c0bf)
   Genes: fig|6666666.1032887.peg.3066 or fig|6666666.1032887.peg.3295 or fig|6666666.1032887.peg.905 or fig|6666666.1032887.peg.1806 or fig|6666666.1032887.peg.3127 or fig|6666666.1032887.peg.614 or fig|6666666.1032887.peg.257 or fig|6666666.1032887.peg.1166 or fig|6666666.1032887.peg.291 or fig|6666666.1032887.peg.1157 or fig|6666666.1032887.peg.2198 or fig|6666666.1032887.peg.133 or fig|6666666.1032887.peg.293 or fig|6666666.1032887.peg.405 or fig|6666666.1032887.peg.2567 or fig|6666666.1032887.peg.135 or fig|6666666.1032887.peg.3295 or fig|6666666.1032887.peg.905 or fig|6666666.1032887.peg.3066 or fig|6666666.1032887.peg.257 or fig|6666666.1032887.peg.291 or fig|6666666.1032887.peg.1166 or fig|6666666.1032887.peg.614 or fig|6666666.1032887.peg.1806 or fig|6666666.1032887.peg.3127 or fig|6666666.1032887.peg.133 or fig|6666666.1032887.peg.293 or fig|6666666.1032887.peg.2198 or fig|6666666.1032887.peg.1157 or fig|6666666.1032887.peg.2567 or fig|6666666.1032887.peg.135 or fig|6666666.1032887.peg.405

653. D-Glucose-1-phosphate:D-glucose-1-phosphate 6-phosphotransferase, EC 2.7.1.41
   2 H+ + 2 Glucose-1-phosphate <=> D-glucose-1,6-biphosphate + D-Glucose  (c0bf)
   Genes: fig|6666666.1032887.peg.2509 or fig|6666666.1032887.peg.4022

654. D glucose aldose ketose isomerase, EC 5.3.1.5
   D-Glucose <=> D-Fructose  (c0bf)
   Genes: fig|6666666.1032887.peg.1136

655. ATP:D-fructose 6-phosphotransferase, EC 2.7.1.1, 2.7.1.4
   D-Fructose + ATP <=> ADP + H+ + D-fructose-6-phosphate  (c0bf)
   Genes: fig|6666666.1032887.peg.825 or fig|6666666.1032887.peg.1024

656. ADP:D-fructose-6-phosphate 1-phosphotransferase, EC 2.7.1.146
   ADP + D-fructose-6-phosphate <=> AMP + 2 H+ + D-fructose-1,6-bisphosphate  (c0bf)
   Genes: fig|6666666.1032887.peg.419

657. D mannose 6 phosphate aldose ketose isomerase, EC 5.3.1.8
   D-mannose-6-phosphate <=> D-fructose-6-phosphate  (c0bf)
   Genes: fig|6666666.1032887.peg.3019

658. D glucose 6 phosphate aldose ketose isomerase, EC 5.3.1.9
   D-glucose-6-phosphate <=> D-fructose-6-phosphate  (c0bf)
   Genes: fig|6666666.1032887.peg.1136

659. beta D fructose 2 6 bisphosphate 2 phosphohydrolase, EC 3.1.3.46
   D-Fructose 2,6-bisphosphate + H2O <=> Phosphate + 2 H+ + D-fructose-6-phosphate  (c0bf)
   Genes: fig|6666666.1032887.peg.3974 or fig|6666666.1032887.peg.3433

660. beta-glucosidase (methyl-alpha-D-glucoside), EC 3.2.1.21
   alpha-Methyl-D-glucoside + H2O <=> D-Glucose + Methanol  (c0bf)
   Genes: fig|6666666.1032887.peg.674 or fig|6666666.1032887.peg.3264 or fig|6666666.1032887.peg.673 or fig|6666666.1032887.peg.3612 or fig|6666666.1032887.peg.3611 or fig|6666666.1032887.peg.1974 or fig|6666666.1032887.peg.3613 or fig|6666666.1032887.peg.2885 or fig|6666666.1032887.peg.1048 or fig|6666666.1032887.peg.747 or fig|6666666.1032887.peg.2996 or fig|6666666.1032887.peg.798 or fig|6666666.1032887.peg.675

661. beta-glucosidase, EC 3.2.1.21
   beta-Methylglucoside + H2O <=> D-Glucose + Methanol  (c0bf)
   Genes: fig|6666666.1032887.peg.3264 or fig|6666666.1032887.peg.674 or fig|6666666.1032887.peg.3612 or fig|6666666.1032887.peg.3611 or fig|6666666.1032887.peg.673 or fig|6666666.1032887.peg.675 or fig|6666666.1032887.peg.2996 or fig|6666666.1032887.peg.798 or fig|6666666.1032887.peg.747 or fig|6666666.1032887.peg.3613 or fig|6666666.1032887.peg.2885 or fig|6666666.1032887.peg.1974 or fig|6666666.1032887.peg.1048

662. Cyanoglycoside glucohydrolase, EC 3.2.1.21
   Cyanoglycoside + H2O <=> Cyanohydrin + D-Glucose  (c0bf)
   Genes: fig|6666666.1032887.peg.3240

663. Amylomaltase (maltohexaose), EC 2.4.1.25
   Maltose + Maltohexaose <=> Maltoheptaose + D-Glucose  (c0bf)
   Genes: fig|6666666.1032887.peg.3877 or fig|6666666.1032887.peg.3959

664. Gal beta1 3GalNAc beta1 4Gal beta1 4Glc beta1 1Cer galactohydrolase, EC 3.2.1.23
   GA1 + H2O <=> Galactose + GA2  (c0bf)
   Genes: fig|6666666.1032887.peg.3127 or fig|6666666.1032887.peg.1806 or fig|6666666.1032887.peg.614 or fig|6666666.1032887.peg.291 or fig|6666666.1032887.peg.1166 or fig|6666666.1032887.peg.257 or fig|6666666.1032887.peg.3066 or fig|6666666.1032887.peg.905 or fig|6666666.1032887.peg.3295 or fig|6666666.1032887.peg.405 or fig|6666666.1032887.peg.2567 or fig|6666666.1032887.peg.135 or fig|6666666.1032887.peg.1157 or fig|6666666.1032887.peg.2198 or fig|6666666.1032887.peg.293 or fig|6666666.1032887.peg.133

665. rxn06752, EC 3.2.1.18
   GM2 + H2O <=> GA2 + Neu5Ac  (c0bf)
   Genes: fig|6666666.1032887.peg.3612 or fig|6666666.1032887.peg.3611 or fig|6666666.1032887.peg.673 or fig|6666666.1032887.peg.3264 or fig|6666666.1032887.peg.674 or fig|6666666.1032887.peg.1048 or fig|6666666.1032887.peg.3613 or fig|6666666.1032887.peg.2885 or fig|6666666.1032887.peg.1974 or fig|6666666.1032887.peg.675 or fig|6666666.1032887.peg.747 or fig|6666666.1032887.peg.2996 or fig|6666666.1032887.peg.798

666. rxn06394, EC 3.2.1.18
   Neu5Ac + LacCer <=> GM3 + H2O  (c0bf)
   Genes: fig|6666666.1032887.peg.1048 or fig|6666666.1032887.peg.3613 or fig|6666666.1032887.peg.2885 or fig|6666666.1032887.peg.1974 or fig|6666666.1032887.peg.675 or fig|6666666.1032887.peg.2996 or fig|6666666.1032887.peg.747 or fig|6666666.1032887.peg.798 or fig|6666666.1032887.peg.3611 or fig|6666666.1032887.peg.3612 or fig|6666666.1032887.peg.673 or fig|6666666.1032887.peg.3264 or fig|6666666.1032887.peg.674

667. rxn03467, EC 3.2.1.18
   H2O + GT1b <=> GD1b + Neu5Ac  (c0bf)
   Genes: fig|6666666.1032887.peg.1048 or fig|6666666.1032887.peg.2885 or fig|6666666.1032887.peg.3613 or fig|6666666.1032887.peg.1974 or fig|6666666.1032887.peg.675 or fig|6666666.1032887.peg.798 or fig|6666666.1032887.peg.2996 or fig|6666666.1032887.peg.747 or fig|6666666.1032887.peg.3612 or fig|6666666.1032887.peg.3611 or fig|6666666.1032887.peg.673 or fig|6666666.1032887.peg.3264 or fig|6666666.1032887.peg.674

668. rxn06760, EC 3.2.1.18
   GM1 + Neu5Ac <=> H2O + GD1a  (c0bf)
   Genes: fig|6666666.1032887.peg.3264 or fig|6666666.1032887.peg.674 or fig|6666666.1032887.peg.3612 or fig|6666666.1032887.peg.3611 or fig|6666666.1032887.peg.673 or fig|6666666.1032887.peg.675 or fig|6666666.1032887.peg.747 or fig|6666666.1032887.peg.2996 or fig|6666666.1032887.peg.798 or fig|6666666.1032887.peg.3613 or fig|6666666.1032887.peg.2885 or fig|6666666.1032887.peg.1974 or fig|6666666.1032887.peg.1048

669. rxn03185, EC 2.4.99.8
   GD1a + CMP-N-acetylneuraminate <=> GT1b + CMP + H+  (c0bf)
   Genes: fig|6666666.1032887.peg.3363

670. rxn06759, EC 2.4.99.8
   CMP-N-acetylneuraminate + GM1 <=> CMP + H+ + GD1b  (c0bf)
   Genes: fig|6666666.1032887.peg.3363

671. ATP:nucleoside-phosphate phosphotransferase, EC 2.7.4.4
   Nucleoside phosphate + ATP <=> NDP + ADP  (c0bf)
   Genes: fig|6666666.1032887.peg.1291

672. diacylglycerol kinase (n-C14:1), EC 2.7.1.107
   1,2-Diacyl-sn-glycerol ditetradec-7-enoyl + ATP <=> 1,2-ditetradec-7-enoyl-sn-glycerol 3-phosphate + ADP  (c0bf)
   Genes: fig|6666666.1032887.peg.1693

673. CDP-diacylglycerol synthetase (n-C14:1), EC 2.7.7.41
   CTP + 1,2-ditetradec-7-enoyl-sn-glycerol 3-phosphate <=> CDP-1,2-ditetradec-7-enoylglycerol + PPi + H+  (c0bf)
   Genes: fig|6666666.1032887.peg.3338

674. Phosphatidylserine syntase (n-C14:1), EC 2.7.8.8
   L-Serine + CDP-1,2-ditetradec-7-enoylglycerol => CMP + 2 H+ + phosphatidylserine ditetradec-7-enoyl  (c0bf)
   Genes: fig|6666666.1032887.peg.670

675. Phosphatidylserine decarboxylase (n-C14:1), EC 4.1.1.65
   phosphatidylserine ditetradec-7-enoyl + 2 H+ <=> phosphatidylethanolamine ditetradec-7-enoyl + CO2  (c0bf)
   Genes: fig|6666666.1032887.peg.669

676. O3 acetyl L serine thiosulfate 2 amino 2 carboxyethyltransferase reducing L cysteine forming, EC 2.5.1.47, 2.5.1.49
   H2S2O3 + O-Acetyl-L-serine + trdrd => Acetate + Sulfite + H+ + L-Cysteine + trdox  (c0bf)
   Genes: fig|6666666.1032887.peg.3145

677. O3-Acetyl-L-serine acetate-lyase (adding 3,4-dihydroxypyridin-1-yl), EC 2.5.1.52
   3,4-Dihydroxypyridine + O-Acetyl-L-serine <=> 3-(3,4-Dihydroxypyridin-1-yl)-L-alanine + Acetate + 2 H+  (c0bf)
   Genes: fig|6666666.1032887.peg.1355